Transport, Outer Membrane Porin in an organism or community that the file does not name
Subsystem of SRR9275195.asm1 (Gibbons-Lab/2021_microbiome_course_data), a genome-scale metabolic model of an organism or community that the file does not name. It holds 80 reactions and 1 gene.
The model file names no subsystems; reactions are grouped by the subsystem or pathway that their identifiers have in BiGG, VMH, KEGG or MetaCyc, so a group may be only a fragment of its pathway.

- 4-Aminobutanoate [extracellular space] <=> 4-Aminobutanoate [periplasm]. 4-aminobutyrate transport via diffusion (extracellular to periplasm), no gene assigned.
- N-Acetyl-D-glucosamine [extracellular space] <=> N-Acetyl-D-glucosamine [periplasm]. N-Acetyl-D-glucosamine transport via diffusion (extracellular to periplasm), no gene assigned.
- Adenine [extracellular space] <=> Adenine [periplasm]. Adenine transport via diffusion (extracellular to periplasm), no gene assigned.
- 2-Aminoethylphosphonate [extracellular space] <=> 2-Aminoethylphosphonate [periplasm]. AEP transport via diffusion extracellular to periplasm, no gene assigned.
- 2-Oxoglutarate [extracellular space] <=> 2-Oxoglutarate [periplasm]. Alpha-ketoglutarate transport via diffusion (extracellular to periplasm), no gene assigned.
- L-Alanine [extracellular space] <=> L-Alanine [periplasm]. L-alanine transport via diffusion (extracellular to periplasm), no gene assigned.
- N-Acetyl-D-glucosamine(anhydrous)N-Acetylmuramic acid [extracellular space] <=> N-Acetyl-D-glucosamine(anhydrous)N-Acetylmuramic acid [periplasm]. GlcNAc-anhMurNAc transport via diffusion (extracellular to periplasm), no gene assigned.
- Arbutin [extracellular space] => Arbutin [periplasm]. Arbutin transport via diffusion (extracellular to periplasm), no gene assigned.
- L-Arabinose [extracellular space] <=> L-Arabinose [periplasm]. L-arabinose transport via diffusion (extracellular to periplasm), no gene assigned.
- L-Arginine [extracellular space] <=> L-Arginine [periplasm]. L-arginine transport via diffusion (extracellular to periplasm), no gene assigned.
- Arsenite [extracellular space] <=> Arsenite [periplasm]. Arsenite transport via diffusion (extracellular to periplasm), no gene assigned.
- L-Aspartate [extracellular space] <=> L-Aspartate [periplasm]. L-aspartate transport via diffusion (extracellular to periplasm), no gene assigned.
- Beta-Alanine [extracellular space] <=> Beta-Alanine [periplasm]. Beta-alanine transport via diffusion (extracellular to periplasm), no gene assigned.
- Calcium [extracellular space] <=> Calcium [periplasm]. Calcium (Ca+2) transport via diffusion (extracellular to periplasm) (EC 3.6.3.8), no gene assigned.
- Cadmium [extracellular space] <=> Cadmium [periplasm]. Cadmium (Cd+2) transport via diffusion (extracellular to periplasm), no gene assigned.
- Choline [extracellular space] <=> Choline [periplasm]. Choline transport via diffusion (extracellular to periplasm), no gene assigned.
- N,N'-diacetylchitobiose [extracellular space] <=> N,N'-diacetylchitobiose [periplasm]. Chitobiose transport via diffusion (extracellular to periplasm), no gene assigned.
- Citrate [extracellular space] <=> Citrate [periplasm]. Citrate transport via diffusion (extracellular to periplasm), no gene assigned.
- Cellobiose [extracellular space] <=> Cellobiose [periplasm]. Cellobiose transport transport via diffusion extracellular to periplasm, no gene assigned.
- Chloride [extracellular space] <=> Chloride [periplasm]. Chloride (Cl-1) transport via diffusion (extracellular to periplasm), no gene assigned.
- Chloramphenicol [extracellular space] <=> Chloramphenicol [periplasm]. Chloramphenicol transport via diffusion (extracellular to periplasm), no gene assigned.
- CO2 [extracellular space] <=> CO2 [periplasm]. CO2 transport via diffusion (extracellular to periplasm), spontaneous (no gene).
- L-Carnitine [extracellular space] <=> L-Carnitine [periplasm]. L-carnitine transport via diffusion (extracellular to periplasm), no gene assigned.
- 1,5-Diaminopentane [extracellular space] <=> 1,5-Diaminopentane [periplasm]. 1,5-Diaminopentane transport via diffusion (extracellular to periplasm), no gene assigned.
- Decanoate (n-C10:0) [extracellular space] <=> Decanoate (n-C10:0) [periplasm]. Decanoate transport via diffusion (extracellular to periplasm), no gene assigned.
- D-Serine [extracellular space] <=> D-Serine [periplasm]. D-serine transport via diffusion (extracellular to periplasm), no gene assigned.
- Ethanolamine [extracellular space] <=> Ethanolamine [periplasm]. Ethanolamine transport via diffusion (extracellular), no gene assigned.
- Fe2+ [extracellular space] <=> Fe2+ [periplasm]. Iron (II) transport via diffusion (extracellular to periplasm), no gene assigned.
- Iron (Fe3+) [extracellular space] <=> Iron (Fe3+) [periplasm]. Iron (III) transport via diffusion (extracellular to periplasm), no gene assigned.
- Sn-Glycero-3-phosphocholine [extracellular space] <=> Sn-Glycero-3-phosphocholine [periplasm]. Glycero-3-phosphocholine transport via diffusion (extracellular to periplasm), no gene assigned.
- Sn-Glycero-3-phosphoethanolamine [extracellular space] <=> Sn-Glycero-3-phosphoethanolamine [periplasm]. Glycero-3-phosphoethanolamine transport via diffusion (extracellular to periplasm), no gene assigned.
- Sn-Glycero-3-phospho-1-inositol [extracellular space] <=> Sn-Glycero-3-phospho-1-inositol [periplasm]. Glycero-3-phospho-1-inositol transport via diffusion (extracellular to periplasm), no gene assigned.
- Glycerophosphoserine [extracellular space] <=> Glycerophosphoserine [periplasm]. Glycerophosphserine transport via diffusion (extracellular to periplasm), no gene assigned.
- D-Galactose [extracellular space] <=> D-Galactose [periplasm]. D-galactose transport via diffusion (extracellular to periplasm), no gene assigned.
- L-Glutamine [extracellular space] <=> L-Glutamine [periplasm]. L-glutamine transport via diffusion (extracellular to periplasm), no gene assigned.
- Glycine betaine [extracellular space] <=> Glycine betaine [periplasm]. Glycine betaine transport via diffusion (extracellular to periplasm), no gene assigned.
- H2O [extracellular space] <=> H2O [periplasm]. H2O transport via diffusion (extracellular to periplasm), spontaneous (no gene).
- L-Histidine [extracellular space] <=> L-Histidine [periplasm]. L-histidine transport via diffusion (extracellular to periplasm), no gene assigned.
- L-Homoserine [extracellular space] <=> L-Homoserine [periplasm]. L-homoserine transport via diffusion (extracellular to periplasm), no gene assigned.
- Hexanoate (n-C6:0) [extracellular space] <=> Hexanoate (n-C6:0) [periplasm]. Hexanoate transport via diffusion (extracellular to periplasm), no gene assigned.
- Isocitrate [extracellular space] <=> Isocitrate [periplasm]. Citrate transport via diffusion extracellular to periplasm, no gene assigned.
- L-alanine-L-glutamate [extracellular space] <=> L-alanine-L-glutamate [periplasm]. L-alanyl-L-glutamate transport via diffusion (extracellular to periplasm), no gene assigned.
- Lactose [extracellular space] <=> Lactose [periplasm]. Lactose transport via diffusion (extracellular to periplasm), no gene assigned.
- L-Lysine [extracellular space] <=> L-Lysine [periplasm]. L-lysine transport via diffusion (extracellular to periplasm), no gene assigned.
- D-Mannose [extracellular space] <=> D-Mannose [periplasm]. D-mannose transport via diffusion (extracellular to periplasm), no gene assigned.
- Methanol [extracellular space] <=> Methanol [periplasm]. Methanol transport via diffusion (extracellular to periplasm), spontaneous (no gene).
- D-Methionine [extracellular space] <=> D-Methionine [periplasm]. D-methionine transport via diffusion (extracellular to periplasm), no gene assigned.
- Magnesium [extracellular space] <=> Magnesium [periplasm]. Magnesium (Mg+2) transport via diffusion (extracellular to periplasm), no gene assigned.
- S-Methyl-L-methionine [extracellular space] <=> S-Methyl-L-methionine [periplasm]. S-methyl-L-methionine transport via diffusion (extracellular to periplasm), no gene assigned.
- Ammonium [extracellular space] <=> Ammonium [periplasm]. Ammonia transport via diffusion (extracellular to periplasm), spontaneous (no gene).
- Nickel [extracellular space] <=> Nickel [periplasm]. Nickel transport via diffusion (extracellular to periplasm), no gene assigned.
- Nitrite [extracellular space] <=> Nitrite [periplasm]. Nitrite transport via diffusion (extracellular to periplasm), no gene assigned.
- Nitrate [extracellular space] <=> Nitrate [periplasm]. Nitrate transport via diffusion (extracellular to periplasm), no gene assigned.
- O2 [extracellular space] <=> O2 [periplasm]. Oxygen transport via diffusion (extracellular to periplasm), spontaneous (no gene).
- Octanoate (n-C8:0) [extracellular space] <=> Octanoate (n-C8:0) [periplasm]. Octanoate transport via diffusion (extracellular to periplasm), no gene assigned.
- Ornithine [extracellular space] <=> Ornithine [periplasm]. Ornithine transport via diffusion (extracellular to periplasm), no gene assigned.
- Phenylacetaldehyde [extracellular space] <=> Phenylacetaldehyde [periplasm]. Phenethylacetaldehyde transport via diffusion (extracellular to periplasm), no gene assigned.
- Phenethylamine [extracellular space] <=> Phenethylamine [periplasm]. Phenethylamine transport via diffusion (extracellular to periplasm), no gene assigned.
- L-Phenylalanine [extracellular space] <=> L-Phenylalanine [periplasm]. L-phenylalanine transport via diffusion (extracellular to periplasm), no gene assigned.
- Propionate (n-C3:0) [extracellular space] <=> Propionate (n-C3:0) [periplasm]. Propionate transport via diffusion, no gene assigned.
- L-Proline [extracellular space] <=> L-Proline [periplasm]. L-proline transport via diffusion (extracellular to periplasm), no gene assigned.
- Putrescine [extracellular space] <=> Putrescine [periplasm]. Putrescine transport via diffusion (extracellular to periplasm), no gene assigned.
- Raffinose [extracellular space] <=> Raffinose [periplasm]. Raffinose transport transport via diffusion extracellular to periplasm, no gene assigned.
- D-Ribose [extracellular space] <=> D-Ribose [periplasm]. Ribose transport via diffusion (extracellular to periplasm), no gene assigned.
- Selenate [extracellular space] <=> Selenate [periplasm]. Selenate transport via diffusion (extracellular to periplasm), no gene assigned.
- L-Serine [extracellular space] <=> L-Serine [periplasm]. L-serine transport via diffusion (extracellular to periplasm), no gene assigned.
- Shikimate [extracellular space] <=> Shikimate [periplasm]. Shikimate transport via diffusion (extracellular to periplasm), no gene assigned.
- Selenite [extracellular space] <=> Selenite [periplasm]. Selenite transport via diffusion (extracellular to periplasm), no gene assigned.
- Sulfite [extracellular space] <=> Sulfite [periplasm]. Sulfite transport via diffusion (extracellular to periplasm), no gene assigned.
- Sulfate [extracellular space] <=> Sulfate [periplasm]. Sulfate transport via diffusion (extracellular to periplasm), no gene assigned.
- Sucrose [extracellular space] <=> Sucrose [periplasm]. Sucrose transport transport via diffusion (extracellular to periplasm), no gene assigned.
- Sucrose [periplasm] => Sucrose [cytosol]. Sucrose transport via permease, encoded by k141_11_71.
- Tetrathionate [extracellular space] <=> Tetrathionate [periplasm]. Tetrathionate transport via diffusion extracellular to periplasm, no gene assigned.
- Thymine [extracellular space] <=> Thymine [periplasm]. Thymine transport via diffusion (extracellular to periplasm), no gene assigned.
- Trehalose [extracellular space] <=> Trehalose [periplasm]. Trehalose transport via diffusion (extracellular to periplasm), no gene assigned.
- L-Tryptophan [extracellular space] <=> L-Tryptophan [periplasm]. L-tryptophan transport via diffusion (extracellular to periplasm), no gene assigned.
- L-Tyrosine [extracellular space] <=> L-Tyrosine [periplasm]. L-tyrosine transport via diffusion (extracellular to periplasm), no gene assigned.
- Urate [extracellular space] <=> Urate [periplasm]. Uric acid transport, no gene assigned.
- Uracil [extracellular space] <=> Uracil [periplasm]. Uracil transport via diffusion (extracellular to periplasm), no gene assigned.
- D-Xylose [extracellular space] <=> D-Xylose [periplasm]. D-xylose transport via diffusion (extracellular to periplasm), no gene assigned.